modelSCE_Amylase (edkerk/pcSecYeastSpecies): Reactions with no subsystem (part 105 of 132)
Organism: Saccharomyces cerevisiae S288C
21266 reactions and 874 genes.

18738. r_YLR011W_peptide_translation
   770 H2O + 385 ATP + 385 GTP + 13 Ala-tRNA(Ala) + 7 Arg-tRNA(Arg) + 8 Asn-tRNA(Asn) + 11 Asp-tRNA(Asp) + 3 Cys-tRNA(Cys) + 10 Gln-tRNA(Gln) + 13 Glu-tRNA(Glu) + 12 Gly-tRNA(Gly) + 5 His-tRNA(His) + 19 Ile-tRNA(Ile) + 18 Leu-tRNA(Leu) + 13 Lys-tRNA(Lys) + 4 Met-tRNA(Met) + Phe-tRNA(Phe) + 10 Pro-tRNA(Pro) + 10 Ser-tRNA(Ser) + 6 Thr-tRNA(Thr) + 3 Trp-tRNA(Trp) + 7 Tyr-tRNA(Tyr) + 19 Val-tRNA(Val) -> 770 H+ + 770 phosphate + 385 ADP + 385 GDP + 13 tRNA(Ala) + 7 tRNA(Arg) + 8 tRNA(Asn) + 11 tRNA(Asp) + 3 tRNA(Cys) + 10 tRNA(Gln) + 13 tRNA(Glu) + 12 tRNA(Gly) + 5 tRNA(His) + 19 tRNA(Ile) + 18 tRNA(Leu) + 13 tRNA(Lys) + 4 tRNA(Met) + tRNA(Phe) + 10 tRNA(Pro) + 10 tRNA(Ser) + 6 tRNA(Thr) + 3 tRNA(Trp) + 7 tRNA(Tyr) + 19 tRNA(Val) + YLR011W_peptide  (cytoplasm)

18739. r_YLR017W_peptide_translation
   1354 H2O + 677 ATP + 677 GTP + 19 Ala-tRNA(Ala) + 15 Arg-tRNA(Arg) + 19 Asn-tRNA(Asn) + 11 Asp-tRNA(Asp) + 6 Cys-tRNA(Cys) + 9 Gln-tRNA(Gln) + 23 Glu-tRNA(Glu) + 22 Gly-tRNA(Gly) + 11 His-tRNA(His) + 24 Ile-tRNA(Ile) + 24 Leu-tRNA(Leu) + 20 Lys-tRNA(Lys) + 15 Met-tRNA(Met) + 17 Phe-tRNA(Phe) + 22 Pro-tRNA(Pro) + 25 Ser-tRNA(Ser) + 21 Thr-tRNA(Thr) + 3 Trp-tRNA(Trp) + 11 Tyr-tRNA(Tyr) + 21 Val-tRNA(Val) -> 1354 H+ + 1354 phosphate + 677 ADP + 677 GDP + 19 tRNA(Ala) + 15 tRNA(Arg) + 19 tRNA(Asn) + 11 tRNA(Asp) + 6 tRNA(Cys) + 9 tRNA(Gln) + 23 tRNA(Glu) + 22 tRNA(Gly) + 11 tRNA(His) + 24 tRNA(Ile) + 24 tRNA(Leu) + 20 tRNA(Lys) + 15 tRNA(Met) + 17 tRNA(Phe) + 22 tRNA(Pro) + 25 tRNA(Ser) + 21 tRNA(Thr) + 3 tRNA(Trp) + 11 tRNA(Tyr) + 21 tRNA(Val) + YLR017W_peptide  (cytoplasm)

18740. r_YLR020C_peptide_translation
   2158 H2O + 1079 ATP + 1079 GTP + 28 Ala-tRNA(Ala) + 26 Arg-tRNA(Arg) + 39 Asn-tRNA(Asn) + 40 Asp-tRNA(Asp) + 2 Cys-tRNA(Cys) + 15 Gln-tRNA(Gln) + 26 Glu-tRNA(Glu) + 26 Gly-tRNA(Gly) + 15 His-tRNA(His) + 31 Ile-tRNA(Ile) + 57 Leu-tRNA(Leu) + 43 Lys-tRNA(Lys) + 18 Met-tRNA(Met) + 29 Phe-tRNA(Phe) + 24 Pro-tRNA(Pro) + 36 Ser-tRNA(Ser) + 19 Thr-tRNA(Thr) + 14 Trp-tRNA(Trp) + 20 Tyr-tRNA(Tyr) + 31 Val-tRNA(Val) -> 2158 H+ + 2158 phosphate + 1079 ADP + 1079 GDP + 28 tRNA(Ala) + 26 tRNA(Arg) + 39 tRNA(Asn) + 40 tRNA(Asp) + 2 tRNA(Cys) + 15 tRNA(Gln) + 26 tRNA(Glu) + 26 tRNA(Gly) + 15 tRNA(His) + 31 tRNA(Ile) + 57 tRNA(Leu) + 43 tRNA(Lys) + 18 tRNA(Met) + 29 tRNA(Phe) + 24 tRNA(Pro) + 36 tRNA(Ser) + 19 tRNA(Thr) + 14 tRNA(Trp) + 20 tRNA(Tyr) + 31 tRNA(Val) + YLR020C_peptide  (cytoplasm)

18741. r_YLR027C_peptide_translation
   1678 H2O + 839 ATP + 839 GTP + 42 Ala-tRNA(Ala) + 13 Arg-tRNA(Arg) + 20 Asn-tRNA(Asn) + 20 Asp-tRNA(Asp) + 4 Cys-tRNA(Cys) + 19 Gln-tRNA(Gln) + 19 Glu-tRNA(Glu) + 28 Gly-tRNA(Gly) + 13 His-tRNA(His) + 24 Ile-tRNA(Ile) + 38 Leu-tRNA(Leu) + 29 Lys-tRNA(Lys) + 9 Met-tRNA(Met) + 19 Phe-tRNA(Phe) + 18 Pro-tRNA(Pro) + 29 Ser-tRNA(Ser) + 27 Thr-tRNA(Thr) + 6 Trp-tRNA(Trp) + 14 Tyr-tRNA(Tyr) + 28 Val-tRNA(Val) -> 1678 H+ + 1678 phosphate + 839 ADP + 839 GDP + 42 tRNA(Ala) + 13 tRNA(Arg) + 20 tRNA(Asn) + 20 tRNA(Asp) + 4 tRNA(Cys) + 19 tRNA(Gln) + 19 tRNA(Glu) + 28 tRNA(Gly) + 13 tRNA(His) + 24 tRNA(Ile) + 38 tRNA(Leu) + 29 tRNA(Lys) + 9 tRNA(Met) + 19 tRNA(Phe) + 18 tRNA(Pro) + 29 tRNA(Ser) + 27 tRNA(Thr) + 6 tRNA(Trp) + 14 tRNA(Tyr) + 28 tRNA(Val) + YLR027C_peptide  (cytoplasm)

18742. r_YLR028C_peptide_translation
   2370 H2O + 1185 ATP + 1185 GTP + 55 Ala-tRNA(Ala) + 25 Arg-tRNA(Arg) + 29 Asn-tRNA(Asn) + 38 Asp-tRNA(Asp) + 7 Cys-tRNA(Cys) + 24 Gln-tRNA(Gln) + 35 Glu-tRNA(Glu) + 37 Gly-tRNA(Gly) + 12 His-tRNA(His) + 33 Ile-tRNA(Ile) + 53 Leu-tRNA(Leu) + 42 Lys-tRNA(Lys) + 10 Met-tRNA(Met) + 25 Phe-tRNA(Phe) + 27 Pro-tRNA(Pro) + 40 Ser-tRNA(Ser) + 25 Thr-tRNA(Thr) + 5 Trp-tRNA(Trp) + 19 Tyr-tRNA(Tyr) + 51 Val-tRNA(Val) -> 2370 H+ + 2370 phosphate + 1185 ADP + 1185 GDP + 55 tRNA(Ala) + 25 tRNA(Arg) + 29 tRNA(Asn) + 38 tRNA(Asp) + 7 tRNA(Cys) + 24 tRNA(Gln) + 35 tRNA(Glu) + 37 tRNA(Gly) + 12 tRNA(His) + 33 tRNA(Ile) + 53 tRNA(Leu) + 42 tRNA(Lys) + 10 tRNA(Met) + 25 tRNA(Phe) + 27 tRNA(Pro) + 40 tRNA(Ser) + 25 tRNA(Thr) + 5 tRNA(Trp) + 19 tRNA(Tyr) + 51 tRNA(Val) + YLR028C_peptide  (cytoplasm)

18743. r_YLR038C_peptide_translation
   338 H2O + 169 ATP + 169 GTP + 5 Ala-tRNA(Ala) + 2 Arg-tRNA(Arg) + 5 Asn-tRNA(Asn) + 9 Asp-tRNA(Asp) + 4 Cys-tRNA(Cys) + 6 Gln-tRNA(Gln) + 4 Glu-tRNA(Glu) + 4 Gly-tRNA(Gly) + 3 His-tRNA(His) + 3 Ile-tRNA(Ile) + 3 Leu-tRNA(Leu) + 7 Lys-tRNA(Lys) + 3 Met-tRNA(Met) + 5 Phe-tRNA(Phe) + 4 Pro-tRNA(Pro) + 3 Ser-tRNA(Ser) + 3 Thr-tRNA(Thr) + 4 Trp-tRNA(Trp) + 3 Tyr-tRNA(Tyr) + 4 Val-tRNA(Val) -> 338 H+ + 338 phosphate + 169 ADP + 169 GDP + 5 tRNA(Ala) + 2 tRNA(Arg) + 5 tRNA(Asn) + 9 tRNA(Asp) + 4 tRNA(Cys) + 6 tRNA(Gln) + 4 tRNA(Glu) + 4 tRNA(Gly) + 3 tRNA(His) + 3 tRNA(Ile) + 3 tRNA(Leu) + 7 tRNA(Lys) + 3 tRNA(Met) + 5 tRNA(Phe) + 4 tRNA(Pro) + 3 tRNA(Ser) + 3 tRNA(Thr) + 4 tRNA(Trp) + 3 tRNA(Tyr) + 4 tRNA(Val) + YLR038C_peptide  (cytoplasm)

18744. r_YLR043C_peptide_translation
   418 H2O + 209 ATP + 209 GTP + 16 Ala-tRNA(Ala) + 4 Asn-tRNA(Asn) + 7 Asp-tRNA(Asp) + 2 Cys-tRNA(Cys) + 6 Gln-tRNA(Gln) + 6 Glu-tRNA(Glu) + 4 Gly-tRNA(Gly) + 5 Ile-tRNA(Ile) + 6 Leu-tRNA(Leu) + 10 Lys-tRNA(Lys) + 5 Met-tRNA(Met) + 6 Phe-tRNA(Phe) + 5 Pro-tRNA(Pro) + 4 Ser-tRNA(Ser) + 4 Thr-tRNA(Thr) + Trp-tRNA(Trp) + 3 Tyr-tRNA(Tyr) + 10 Val-tRNA(Val) -> 418 H+ + 418 phosphate + 209 ADP + 209 GDP + 16 tRNA(Ala) + 4 tRNA(Asn) + 7 tRNA(Asp) + 2 tRNA(Cys) + 6 tRNA(Gln) + 6 tRNA(Glu) + 4 tRNA(Gly) + 5 tRNA(Ile) + 6 tRNA(Leu) + 10 tRNA(Lys) + 5 tRNA(Met) + 6 tRNA(Phe) + 5 tRNA(Pro) + 4 tRNA(Ser) + 4 tRNA(Thr) + tRNA(Trp) + 3 tRNA(Tyr) + 10 tRNA(Val) + YLR043C_peptide  (cytoplasm)

18745. r_YLR044C_peptide_translation
   2258 H2O + 1129 ATP + 1129 GTP + 54 Ala-tRNA(Ala) + 15 Arg-tRNA(Arg) + 29 Asn-tRNA(Asn) + 29 Asp-tRNA(Asp) + 4 Cys-tRNA(Cys) + 22 Gln-tRNA(Gln) + 30 Glu-tRNA(Glu) + 42 Gly-tRNA(Gly) + 12 His-tRNA(His) + 37 Ile-tRNA(Ile) + 54 Leu-tRNA(Leu) + 35 Lys-tRNA(Lys) + 14 Met-tRNA(Met) + 23 Phe-tRNA(Phe) + 26 Pro-tRNA(Pro) + 30 Ser-tRNA(Ser) + 44 Thr-tRNA(Thr) + 7 Trp-tRNA(Trp) + 17 Tyr-tRNA(Tyr) + 40 Val-tRNA(Val) -> 2258 H+ + 2258 phosphate + 1129 ADP + 1129 GDP + 54 tRNA(Ala) + 15 tRNA(Arg) + 29 tRNA(Asn) + 29 tRNA(Asp) + 4 tRNA(Cys) + 22 tRNA(Gln) + 30 tRNA(Glu) + 42 tRNA(Gly) + 12 tRNA(His) + 37 tRNA(Ile) + 54 tRNA(Leu) + 35 tRNA(Lys) + 14 tRNA(Met) + 23 tRNA(Phe) + 26 tRNA(Pro) + 30 tRNA(Ser) + 44 tRNA(Thr) + 7 tRNA(Trp) + 17 tRNA(Tyr) + 40 tRNA(Val) + YLR044C_peptide  (cytoplasm)

18746. r_YLR047C_peptide_translation
   2750 H2O + 1375 ATP + 1375 GTP + 28 Ala-tRNA(Ala) + 41 Arg-tRNA(Arg) + 36 Asn-tRNA(Asn) + 30 Asp-tRNA(Asp) + 12 Cys-tRNA(Cys) + 16 Gln-tRNA(Gln) + 26 Glu-tRNA(Glu) + 33 Gly-tRNA(Gly) + 29 His-tRNA(His) + 59 Ile-tRNA(Ile) + 80 Leu-tRNA(Leu) + 33 Lys-tRNA(Lys) + 11 Met-tRNA(Met) + 41 Phe-tRNA(Phe) + 39 Pro-tRNA(Pro) + 55 Ser-tRNA(Ser) + 39 Thr-tRNA(Thr) + 11 Trp-tRNA(Trp) + 29 Tyr-tRNA(Tyr) + 39 Val-tRNA(Val) -> 2750 H+ + 2750 phosphate + 1375 ADP + 1375 GDP + 28 tRNA(Ala) + 41 tRNA(Arg) + 36 tRNA(Asn) + 30 tRNA(Asp) + 12 tRNA(Cys) + 16 tRNA(Gln) + 26 tRNA(Glu) + 33 tRNA(Gly) + 29 tRNA(His) + 59 tRNA(Ile) + 80 tRNA(Leu) + 33 tRNA(Lys) + 11 tRNA(Met) + 41 tRNA(Phe) + 39 tRNA(Pro) + 55 tRNA(Ser) + 39 tRNA(Thr) + 11 tRNA(Trp) + 29 tRNA(Tyr) + 39 tRNA(Val) + YLR047C_peptide  (cytoplasm)

18747. r_YLR056W_peptide_translation
   1466 H2O + 733 ATP + 733 GTP + 18 Ala-tRNA(Ala) + 14 Arg-tRNA(Arg) + 20 Asn-tRNA(Asn) + 20 Asp-tRNA(Asp) + 4 Cys-tRNA(Cys) + 8 Gln-tRNA(Gln) + 14 Glu-tRNA(Glu) + 14 Gly-tRNA(Gly) + 18 His-tRNA(His) + 19 Ile-tRNA(Ile) + 44 Leu-tRNA(Leu) + 20 Lys-tRNA(Lys) + 10 Met-tRNA(Met) + 26 Phe-tRNA(Phe) + 17 Pro-tRNA(Pro) + 25 Ser-tRNA(Ser) + 18 Thr-tRNA(Thr) + 10 Trp-tRNA(Trp) + 20 Tyr-tRNA(Tyr) + 27 Val-tRNA(Val) -> 1466 H+ + 1466 phosphate + 733 ADP + 733 GDP + 18 tRNA(Ala) + 14 tRNA(Arg) + 20 tRNA(Asn) + 20 tRNA(Asp) + 4 tRNA(Cys) + 8 tRNA(Gln) + 14 tRNA(Glu) + 14 tRNA(Gly) + 18 tRNA(His) + 19 tRNA(Ile) + 44 tRNA(Leu) + 20 tRNA(Lys) + 10 tRNA(Met) + 26 tRNA(Phe) + 17 tRNA(Pro) + 25 tRNA(Ser) + 18 tRNA(Thr) + 10 tRNA(Trp) + 20 tRNA(Tyr) + 27 tRNA(Val) + YLR056W_peptide  (cytoplasm)

18748. r_YLR057W_peptide_translation
   3402 H2O + 1701 ATP + 1701 GTP + 24 Ala-tRNA(Ala) + 36 Arg-tRNA(Arg) + 54 Asn-tRNA(Asn) + 61 Asp-tRNA(Asp) + 7 Cys-tRNA(Cys) + 34 Gln-tRNA(Gln) + 53 Glu-tRNA(Glu) + 44 Gly-tRNA(Gly) + 11 His-tRNA(His) + 64 Ile-tRNA(Ile) + 91 Leu-tRNA(Leu) + 63 Lys-tRNA(Lys) + 24 Met-tRNA(Met) + 44 Phe-tRNA(Phe) + 35 Pro-tRNA(Pro) + 81 Ser-tRNA(Ser) + 50 Thr-tRNA(Thr) + 9 Trp-tRNA(Trp) + 28 Tyr-tRNA(Tyr) + 37 Val-tRNA(Val) -> 3402 H+ + 3402 phosphate + 1701 ADP + 1701 GDP + 24 tRNA(Ala) + 36 tRNA(Arg) + 54 tRNA(Asn) + 61 tRNA(Asp) + 7 tRNA(Cys) + 34 tRNA(Gln) + 53 tRNA(Glu) + 44 tRNA(Gly) + 11 tRNA(His) + 64 tRNA(Ile) + 91 tRNA(Leu) + 63 tRNA(Lys) + 24 tRNA(Met) + 44 tRNA(Phe) + 35 tRNA(Pro) + 81 tRNA(Ser) + 50 tRNA(Thr) + 9 tRNA(Trp) + 28 tRNA(Tyr) + 37 tRNA(Val) + YLR057W_peptide  (cytoplasm)

18749. r_YLR058C_peptide_translation
   1882 H2O + 941 ATP + 941 GTP + 39 Ala-tRNA(Ala) + 23 Arg-tRNA(Arg) + 20 Asn-tRNA(Asn) + 26 Asp-tRNA(Asp) + 5 Cys-tRNA(Cys) + 15 Gln-tRNA(Gln) + 29 Glu-tRNA(Glu) + 35 Gly-tRNA(Gly) + 16 His-tRNA(His) + 31 Ile-tRNA(Ile) + 37 Leu-tRNA(Leu) + 31 Lys-tRNA(Lys) + 12 Met-tRNA(Met) + 15 Phe-tRNA(Phe) + 24 Pro-tRNA(Pro) + 29 Ser-tRNA(Ser) + 26 Thr-tRNA(Thr) + 3 Trp-tRNA(Trp) + 23 Tyr-tRNA(Tyr) + 31 Val-tRNA(Val) -> 1882 H+ + 1882 phosphate + 941 ADP + 941 GDP + 39 tRNA(Ala) + 23 tRNA(Arg) + 20 tRNA(Asn) + 26 tRNA(Asp) + 5 tRNA(Cys) + 15 tRNA(Gln) + 29 tRNA(Glu) + 35 tRNA(Gly) + 16 tRNA(His) + 31 tRNA(Ile) + 37 tRNA(Leu) + 31 tRNA(Lys) + 12 tRNA(Met) + 15 tRNA(Phe) + 24 tRNA(Pro) + 29 tRNA(Ser) + 26 tRNA(Thr) + 3 tRNA(Trp) + 23 tRNA(Tyr) + 31 tRNA(Val) + YLR058C_peptide  (cytoplasm)

18750. r_YLR060W_peptide_translation
   2386 H2O + 1193 ATP + 1193 GTP + 37 Ala-tRNA(Ala) + 25 Arg-tRNA(Arg) + 32 Asn-tRNA(Asn) + 40 Asp-tRNA(Asp) + 9 Cys-tRNA(Cys) + 18 Gln-tRNA(Gln) + 47 Glu-tRNA(Glu) + 28 Gly-tRNA(Gly) + 15 His-tRNA(His) + 43 Ile-tRNA(Ile) + 55 Leu-tRNA(Leu) + 46 Lys-tRNA(Lys) + 14 Met-tRNA(Met) + 29 Phe-tRNA(Phe) + 30 Pro-tRNA(Pro) + 38 Ser-tRNA(Ser) + 30 Thr-tRNA(Thr) + 4 Trp-tRNA(Trp) + 17 Tyr-tRNA(Tyr) + 39 Val-tRNA(Val) -> 2386 H+ + 2386 phosphate + 1193 ADP + 1193 GDP + 37 tRNA(Ala) + 25 tRNA(Arg) + 32 tRNA(Asn) + 40 tRNA(Asp) + 9 tRNA(Cys) + 18 tRNA(Gln) + 47 tRNA(Glu) + 28 tRNA(Gly) + 15 tRNA(His) + 43 tRNA(Ile) + 55 tRNA(Leu) + 46 tRNA(Lys) + 14 tRNA(Met) + 29 tRNA(Phe) + 30 tRNA(Pro) + 38 tRNA(Ser) + 30 tRNA(Thr) + 4 tRNA(Trp) + 17 tRNA(Tyr) + 39 tRNA(Val) + YLR060W_peptide  (cytoplasm)

18751. r_YLR070C_peptide_translation
   1430 H2O + 715 ATP + 715 GTP + 26 Ala-tRNA(Ala) + 11 Arg-tRNA(Arg) + 11 Asn-tRNA(Asn) + 18 Asp-tRNA(Asp) + 7 Cys-tRNA(Cys) + 8 Gln-tRNA(Gln) + 26 Glu-tRNA(Glu) + 32 Gly-tRNA(Gly) + 9 His-tRNA(His) + 31 Ile-tRNA(Ile) + 25 Leu-tRNA(Leu) + 26 Lys-tRNA(Lys) + 6 Met-tRNA(Met) + 17 Phe-tRNA(Phe) + 20 Pro-tRNA(Pro) + 21 Ser-tRNA(Ser) + 21 Thr-tRNA(Thr) + 10 Tyr-tRNA(Tyr) + 32 Val-tRNA(Val) -> 1430 H+ + 1430 phosphate + 715 ADP + 715 GDP + 26 tRNA(Ala) + 11 tRNA(Arg) + 11 tRNA(Asn) + 18 tRNA(Asp) + 7 tRNA(Cys) + 8 tRNA(Gln) + 26 tRNA(Glu) + 32 tRNA(Gly) + 9 tRNA(His) + 31 tRNA(Ile) + 25 tRNA(Leu) + 26 tRNA(Lys) + 6 tRNA(Met) + 17 tRNA(Phe) + 20 tRNA(Pro) + 21 tRNA(Ser) + 21 tRNA(Thr) + 10 tRNA(Tyr) + 32 tRNA(Val) + YLR070C_peptide  (cytoplasm)

18752. r_YLR081W_peptide_translation
   2302 H2O + 1151 ATP + 1151 GTP + 38 Ala-tRNA(Ala) + 15 Arg-tRNA(Arg) + 20 Asn-tRNA(Asn) + 16 Asp-tRNA(Asp) + 15 Cys-tRNA(Cys) + 19 Gln-tRNA(Gln) + 29 Glu-tRNA(Glu) + 52 Gly-tRNA(Gly) + 7 His-tRNA(His) + 40 Ile-tRNA(Ile) + 49 Leu-tRNA(Leu) + 30 Lys-tRNA(Lys) + 21 Met-tRNA(Met) + 38 Phe-tRNA(Phe) + 21 Pro-tRNA(Pro) + 51 Ser-tRNA(Ser) + 27 Thr-tRNA(Thr) + 14 Trp-tRNA(Trp) + 25 Tyr-tRNA(Tyr) + 48 Val-tRNA(Val) -> 2302 H+ + 2302 phosphate + 1151 ADP + 1151 GDP + 38 tRNA(Ala) + 15 tRNA(Arg) + 20 tRNA(Asn) + 16 tRNA(Asp) + 15 tRNA(Cys) + 19 tRNA(Gln) + 29 tRNA(Glu) + 52 tRNA(Gly) + 7 tRNA(His) + 40 tRNA(Ile) + 49 tRNA(Leu) + 30 tRNA(Lys) + 21 tRNA(Met) + 38 tRNA(Phe) + 21 tRNA(Pro) + 51 tRNA(Ser) + 27 tRNA(Thr) + 14 tRNA(Trp) + 25 tRNA(Tyr) + 48 tRNA(Val) + YLR081W_peptide  (cytoplasm)

18753. r_YLR089C_peptide_translation
   2374 H2O + 1187 ATP + 1187 GTP + 38 Ala-tRNA(Ala) + 26 Arg-tRNA(Arg) + 26 Asn-tRNA(Asn) + 18 Asp-tRNA(Asp) + 6 Cys-tRNA(Cys) + 32 Gln-tRNA(Gln) + 48 Glu-tRNA(Glu) + 34 Gly-tRNA(Gly) + 18 His-tRNA(His) + 35 Ile-tRNA(Ile) + 60 Leu-tRNA(Leu) + 36 Lys-tRNA(Lys) + 11 Met-tRNA(Met) + 25 Phe-tRNA(Phe) + 34 Pro-tRNA(Pro) + 51 Ser-tRNA(Ser) + 35 Thr-tRNA(Thr) + 4 Trp-tRNA(Trp) + 21 Tyr-tRNA(Tyr) + 35 Val-tRNA(Val) -> 2374 H+ + 2374 phosphate + 1187 ADP + 1187 GDP + 38 tRNA(Ala) + 26 tRNA(Arg) + 26 tRNA(Asn) + 18 tRNA(Asp) + 6 tRNA(Cys) + 32 tRNA(Gln) + 48 tRNA(Glu) + 34 tRNA(Gly) + 18 tRNA(His) + 35 tRNA(Ile) + 60 tRNA(Leu) + 36 tRNA(Lys) + 11 tRNA(Met) + 25 tRNA(Phe) + 34 tRNA(Pro) + 51 tRNA(Ser) + 35 tRNA(Thr) + 4 tRNA(Trp) + 21 tRNA(Tyr) + 35 tRNA(Val) + YLR089C_peptide  (cytoplasm)

18754. r_YLR092W_peptide_translation
   3578 H2O + 1789 ATP + 1789 GTP + 61 Ala-tRNA(Ala) + 32 Arg-tRNA(Arg) + 46 Asn-tRNA(Asn) + 49 Asp-tRNA(Asp) + 14 Cys-tRNA(Cys) + 21 Gln-tRNA(Gln) + 42 Glu-tRNA(Glu) + 53 Gly-tRNA(Gly) + 17 His-tRNA(His) + 63 Ile-tRNA(Ile) + 79 Leu-tRNA(Leu) + 52 Lys-tRNA(Lys) + 11 Met-tRNA(Met) + 45 Phe-tRNA(Phe) + 48 Pro-tRNA(Pro) + 81 Ser-tRNA(Ser) + 51 Thr-tRNA(Thr) + 17 Trp-tRNA(Trp) + 42 Tyr-tRNA(Tyr) + 70 Val-tRNA(Val) -> 3578 H+ + 3578 phosphate + 1789 ADP + 1789 GDP + 61 tRNA(Ala) + 32 tRNA(Arg) + 46 tRNA(Asn) + 49 tRNA(Asp) + 14 tRNA(Cys) + 21 tRNA(Gln) + 42 tRNA(Glu) + 53 tRNA(Gly) + 17 tRNA(His) + 63 tRNA(Ile) + 79 tRNA(Leu) + 52 tRNA(Lys) + 11 tRNA(Met) + 45 tRNA(Phe) + 48 tRNA(Pro) + 81 tRNA(Ser) + 51 tRNA(Thr) + 17 tRNA(Trp) + 42 tRNA(Tyr) + 70 tRNA(Val) + YLR092W_peptide  (cytoplasm)

18755. r_YLR099C_peptide_translation
   1582 H2O + 791 ATP + 791 GTP + 24 Ala-tRNA(Ala) + 14 Arg-tRNA(Arg) + 26 Asn-tRNA(Asn) + 19 Asp-tRNA(Asp) + 5 Cys-tRNA(Cys) + 14 Gln-tRNA(Gln) + 18 Glu-tRNA(Glu) + 16 Gly-tRNA(Gly) + 13 His-tRNA(His) + 25 Ile-tRNA(Ile) + 30 Leu-tRNA(Leu) + 34 Lys-tRNA(Lys) + 10 Met-tRNA(Met) + 19 Phe-tRNA(Phe) + 21 Pro-tRNA(Pro) + 28 Ser-tRNA(Ser) + 27 Thr-tRNA(Thr) + 7 Trp-tRNA(Trp) + 19 Tyr-tRNA(Tyr) + 26 Val-tRNA(Val) -> 1582 H+ + 1582 phosphate + 791 ADP + 791 GDP + 24 tRNA(Ala) + 14 tRNA(Arg) + 26 tRNA(Asn) + 19 tRNA(Asp) + 5 tRNA(Cys) + 14 tRNA(Gln) + 18 tRNA(Glu) + 16 tRNA(Gly) + 13 tRNA(His) + 25 tRNA(Ile) + 30 tRNA(Leu) + 34 tRNA(Lys) + 10 tRNA(Met) + 19 tRNA(Phe) + 21 tRNA(Pro) + 28 tRNA(Ser) + 27 tRNA(Thr) + 7 tRNA(Trp) + 19 tRNA(Tyr) + 26 tRNA(Val) + YLR099C_peptide  (cytoplasm)

18756. r_YLR100W_peptide_translation
   1394 H2O + 697 ATP + 697 GTP + 18 Ala-tRNA(Ala) + 13 Arg-tRNA(Arg) + 23 Asn-tRNA(Asn) + 22 Asp-tRNA(Asp) + Cys-tRNA(Cys) + 12 Gln-tRNA(Gln) + 15 Glu-tRNA(Glu) + 19 Gly-tRNA(Gly) + 3 His-tRNA(His) + 28 Ile-tRNA(Ile) + 34 Leu-tRNA(Leu) + 26 Lys-tRNA(Lys) + 8 Met-tRNA(Met) + 18 Phe-tRNA(Phe) + 13 Pro-tRNA(Pro) + 19 Ser-tRNA(Ser) + 22 Thr-tRNA(Thr) + 4 Trp-tRNA(Trp) + 22 Tyr-tRNA(Tyr) + 28 Val-tRNA(Val) -> 1394 H+ + 1394 phosphate + 697 ADP + 697 GDP + 18 tRNA(Ala) + 13 tRNA(Arg) + 23 tRNA(Asn) + 22 tRNA(Asp) + tRNA(Cys) + 12 tRNA(Gln) + 15 tRNA(Glu) + 19 tRNA(Gly) + 3 tRNA(His) + 28 tRNA(Ile) + 34 tRNA(Leu) + 26 tRNA(Lys) + 8 tRNA(Met) + 18 tRNA(Phe) + 13 tRNA(Pro) + 19 tRNA(Ser) + 22 tRNA(Thr) + 4 tRNA(Trp) + 22 tRNA(Tyr) + 28 tRNA(Val) + YLR100W_peptide  (cytoplasm)

18757. r_YLR109W_peptide_translation
   710 H2O + 355 ATP + 355 GTP + 16 Ala-tRNA(Ala) + Arg-tRNA(Arg) + 7 Asn-tRNA(Asn) + 11 Asp-tRNA(Asp) + 3 Cys-tRNA(Cys) + 5 Gln-tRNA(Gln) + 10 Glu-tRNA(Glu) + 11 Gly-tRNA(Gly) + 3 His-tRNA(His) + 11 Ile-tRNA(Ile) + 8 Leu-tRNA(Leu) + 14 Lys-tRNA(Lys) + 4 Met-tRNA(Met) + 7 Phe-tRNA(Phe) + 8 Pro-tRNA(Pro) + 16 Ser-tRNA(Ser) + 12 Thr-tRNA(Thr) + 4 Trp-tRNA(Trp) + 6 Tyr-tRNA(Tyr) + 20 Val-tRNA(Val) -> 710 H+ + 710 phosphate + 355 ADP + 355 GDP + 16 tRNA(Ala) + tRNA(Arg) + 7 tRNA(Asn) + 11 tRNA(Asp) + 3 tRNA(Cys) + 5 tRNA(Gln) + 10 tRNA(Glu) + 11 tRNA(Gly) + 3 tRNA(His) + 11 tRNA(Ile) + 8 tRNA(Leu) + 14 tRNA(Lys) + 4 tRNA(Met) + 7 tRNA(Phe) + 8 tRNA(Pro) + 16 tRNA(Ser) + 12 tRNA(Thr) + 4 tRNA(Trp) + 6 tRNA(Tyr) + 20 tRNA(Val) + YLR109W_peptide  (cytoplasm)

18758. r_YLR130C_peptide_translation
   1694 H2O + 847 ATP + 847 GTP + 35 Ala-tRNA(Ala) + 11 Arg-tRNA(Arg) + 17 Asn-tRNA(Asn) + 19 Asp-tRNA(Asp) + 6 Cys-tRNA(Cys) + 8 Gln-tRNA(Gln) + 27 Glu-tRNA(Glu) + 35 Gly-tRNA(Gly) + 15 His-tRNA(His) + 31 Ile-tRNA(Ile) + 44 Leu-tRNA(Leu) + 14 Lys-tRNA(Lys) + 11 Met-tRNA(Met) + 28 Phe-tRNA(Phe) + 17 Pro-tRNA(Pro) + 34 Ser-tRNA(Ser) + 23 Thr-tRNA(Thr) + 6 Trp-tRNA(Trp) + 14 Tyr-tRNA(Tyr) + 28 Val-tRNA(Val) -> 1694 H+ + 1694 phosphate + 847 ADP + 847 GDP + 35 tRNA(Ala) + 11 tRNA(Arg) + 17 tRNA(Asn) + 19 tRNA(Asp) + 6 tRNA(Cys) + 8 tRNA(Gln) + 27 tRNA(Glu) + 35 tRNA(Gly) + 15 tRNA(His) + 31 tRNA(Ile) + 44 tRNA(Leu) + 14 tRNA(Lys) + 11 tRNA(Met) + 28 tRNA(Phe) + 17 tRNA(Pro) + 34 tRNA(Ser) + 23 tRNA(Thr) + 6 tRNA(Trp) + 14 tRNA(Tyr) + 28 tRNA(Val) + YLR130C_peptide  (cytoplasm)

18759. r_YLR133W_peptide_translation
   2334 H2O + 1167 ATP + 1167 GTP + 31 Ala-tRNA(Ala) + 30 Arg-tRNA(Arg) + 35 Asn-tRNA(Asn) + 38 Asp-tRNA(Asp) + 6 Cys-tRNA(Cys) + 30 Gln-tRNA(Gln) + 40 Glu-tRNA(Glu) + 27 Gly-tRNA(Gly) + 8 His-tRNA(His) + 44 Ile-tRNA(Ile) + 51 Leu-tRNA(Leu) + 37 Lys-tRNA(Lys) + 9 Met-tRNA(Met) + 18 Phe-tRNA(Phe) + 26 Pro-tRNA(Pro) + 61 Ser-tRNA(Ser) + 24 Thr-tRNA(Thr) + 12 Trp-tRNA(Trp) + 24 Tyr-tRNA(Tyr) + 32 Val-tRNA(Val) -> 2334 H+ + 2334 phosphate + 1167 ADP + 1167 GDP + 31 tRNA(Ala) + 30 tRNA(Arg) + 35 tRNA(Asn) + 38 tRNA(Asp) + 6 tRNA(Cys) + 30 tRNA(Gln) + 40 tRNA(Glu) + 27 tRNA(Gly) + 8 tRNA(His) + 44 tRNA(Ile) + 51 tRNA(Leu) + 37 tRNA(Lys) + 9 tRNA(Met) + 18 tRNA(Phe) + 26 tRNA(Pro) + 61 tRNA(Ser) + 24 tRNA(Thr) + 12 tRNA(Trp) + 24 tRNA(Tyr) + 32 tRNA(Val) + YLR133W_peptide  (cytoplasm)

18760. r_YLR134W_peptide_translation
   2258 H2O + 1129 ATP + 1129 GTP + 52 Ala-tRNA(Ala) + 19 Arg-tRNA(Arg) + 29 Asn-tRNA(Asn) + 28 Asp-tRNA(Asp) + 4 Cys-tRNA(Cys) + 20 Gln-tRNA(Gln) + 32 Glu-tRNA(Glu) + 40 Gly-tRNA(Gly) + 14 His-tRNA(His) + 37 Ile-tRNA(Ile) + 55 Leu-tRNA(Leu) + 33 Lys-tRNA(Lys) + 15 Met-tRNA(Met) + 21 Phe-tRNA(Phe) + 27 Pro-tRNA(Pro) + 27 Ser-tRNA(Ser) + 42 Thr-tRNA(Thr) + 7 Trp-tRNA(Trp) + 18 Tyr-tRNA(Tyr) + 44 Val-tRNA(Val) -> 2258 H+ + 2258 phosphate + 1129 ADP + 1129 GDP + 52 tRNA(Ala) + 19 tRNA(Arg) + 29 tRNA(Asn) + 28 tRNA(Asp) + 4 tRNA(Cys) + 20 tRNA(Gln) + 32 tRNA(Glu) + 40 tRNA(Gly) + 14 tRNA(His) + 37 tRNA(Ile) + 55 tRNA(Leu) + 33 tRNA(Lys) + 15 tRNA(Met) + 21 tRNA(Phe) + 27 tRNA(Pro) + 27 tRNA(Ser) + 42 tRNA(Thr) + 7 tRNA(Trp) + 18 tRNA(Tyr) + 44 tRNA(Val) + YLR134W_peptide  (cytoplasm)

18761. r_YLR138W_peptide_translation
   3946 H2O + 1973 ATP + 1973 GTP + 63 Ala-tRNA(Ala) + 58 Arg-tRNA(Arg) + 49 Asn-tRNA(Asn) + 56 Asp-tRNA(Asp) + 12 Cys-tRNA(Cys) + 21 Gln-tRNA(Gln) + 82 Glu-tRNA(Glu) + 78 Gly-tRNA(Gly) + 14 His-tRNA(His) + 69 Ile-tRNA(Ile) + 92 Leu-tRNA(Leu) + 57 Lys-tRNA(Lys) + 24 Met-tRNA(Met) + 38 Phe-tRNA(Phe) + 43 Pro-tRNA(Pro) + 86 Ser-tRNA(Ser) + 52 Thr-tRNA(Thr) + 15 Trp-tRNA(Trp) + 22 Tyr-tRNA(Tyr) + 55 Val-tRNA(Val) -> 3946 H+ + 3946 phosphate + 1973 ADP + 1973 GDP + 63 tRNA(Ala) + 58 tRNA(Arg) + 49 tRNA(Asn) + 56 tRNA(Asp) + 12 tRNA(Cys) + 21 tRNA(Gln) + 82 tRNA(Glu) + 78 tRNA(Gly) + 14 tRNA(His) + 69 tRNA(Ile) + 92 tRNA(Leu) + 57 tRNA(Lys) + 24 tRNA(Met) + 38 tRNA(Phe) + 43 tRNA(Pro) + 86 tRNA(Ser) + 52 tRNA(Thr) + 15 tRNA(Trp) + 22 tRNA(Tyr) + 55 tRNA(Val) + YLR138W_peptide  (cytoplasm)

18762. r_YLR142W_peptide_translation
   1910 H2O + 955 ATP + 955 GTP + 24 Ala-tRNA(Ala) + 15 Arg-tRNA(Arg) + 37 Asn-tRNA(Asn) + 19 Asp-tRNA(Asp) + 5 Cys-tRNA(Cys) + 20 Gln-tRNA(Gln) + 24 Glu-tRNA(Glu) + 27 Gly-tRNA(Gly) + 9 His-tRNA(His) + 43 Ile-tRNA(Ile) + 54 Leu-tRNA(Leu) + 37 Lys-tRNA(Lys) + 9 Met-tRNA(Met) + 17 Phe-tRNA(Phe) + 25 Pro-tRNA(Pro) + 40 Ser-tRNA(Ser) + 24 Thr-tRNA(Thr) + 3 Trp-tRNA(Trp) + 19 Tyr-tRNA(Tyr) + 26 Val-tRNA(Val) -> 1910 H+ + 1910 phosphate + 955 ADP + 955 GDP + 24 tRNA(Ala) + 15 tRNA(Arg) + 37 tRNA(Asn) + 19 tRNA(Asp) + 5 tRNA(Cys) + 20 tRNA(Gln) + 24 tRNA(Glu) + 27 tRNA(Gly) + 9 tRNA(His) + 43 tRNA(Ile) + 54 tRNA(Leu) + 37 tRNA(Lys) + 9 tRNA(Met) + 17 tRNA(Phe) + 25 tRNA(Pro) + 40 tRNA(Ser) + 24 tRNA(Thr) + 3 tRNA(Trp) + 19 tRNA(Tyr) + 26 tRNA(Val) + YLR142W_peptide  (cytoplasm)

18763. r_YLR143W_peptide_translation
   2746 H2O + 1373 ATP + 1373 GTP + 25 Ala-tRNA(Ala) + 26 Arg-tRNA(Arg) + 48 Asn-tRNA(Asn) + 42 Asp-tRNA(Asp) + 15 Cys-tRNA(Cys) + 34 Gln-tRNA(Gln) + 48 Glu-tRNA(Glu) + 39 Gly-tRNA(Gly) + 20 His-tRNA(His) + 46 Ile-tRNA(Ile) + 74 Leu-tRNA(Leu) + 45 Lys-tRNA(Lys) + 16 Met-tRNA(Met) + 30 Phe-tRNA(Phe) + 24 Pro-tRNA(Pro) + 51 Ser-tRNA(Ser) + 31 Thr-tRNA(Thr) + 6 Trp-tRNA(Trp) + 22 Tyr-tRNA(Tyr) + 44 Val-tRNA(Val) -> 2746 H+ + 2746 phosphate + 1373 ADP + 1373 GDP + 25 tRNA(Ala) + 26 tRNA(Arg) + 48 tRNA(Asn) + 42 tRNA(Asp) + 15 tRNA(Cys) + 34 tRNA(Gln) + 48 tRNA(Glu) + 39 tRNA(Gly) + 20 tRNA(His) + 46 tRNA(Ile) + 74 tRNA(Leu) + 45 tRNA(Lys) + 16 tRNA(Met) + 30 tRNA(Phe) + 24 tRNA(Pro) + 51 tRNA(Ser) + 31 tRNA(Thr) + 6 tRNA(Trp) + 22 tRNA(Tyr) + 44 tRNA(Val) + YLR143W_peptide  (cytoplasm)

18764. r_YLR146C_peptide_translation
   1206 H2O + 603 ATP + 603 GTP + 15 Ala-tRNA(Ala) + 9 Arg-tRNA(Arg) + 18 Asn-tRNA(Asn) + 21 Asp-tRNA(Asp) + 5 Cys-tRNA(Cys) + 13 Gln-tRNA(Gln) + 20 Glu-tRNA(Glu) + 17 Gly-tRNA(Gly) + 7 His-tRNA(His) + 23 Ile-tRNA(Ile) + 25 Leu-tRNA(Leu) + 19 Lys-tRNA(Lys) + 8 Met-tRNA(Met) + 19 Phe-tRNA(Phe) + 13 Pro-tRNA(Pro) + 20 Ser-tRNA(Ser) + 14 Thr-tRNA(Thr) + 3 Trp-tRNA(Trp) + 11 Tyr-tRNA(Tyr) + 21 Val-tRNA(Val) -> 1206 H+ + 1206 phosphate + 603 ADP + 603 GDP + 15 tRNA(Ala) + 9 tRNA(Arg) + 18 tRNA(Asn) + 21 tRNA(Asp) + 5 tRNA(Cys) + 13 tRNA(Gln) + 20 tRNA(Glu) + 17 tRNA(Gly) + 7 tRNA(His) + 23 tRNA(Ile) + 25 tRNA(Leu) + 19 tRNA(Lys) + 8 tRNA(Met) + 19 tRNA(Phe) + 13 tRNA(Pro) + 20 tRNA(Ser) + 14 tRNA(Thr) + 3 tRNA(Trp) + 11 tRNA(Tyr) + 21 tRNA(Val) + YLR146C_peptide  (cytoplasm)

18765. r_YLR151C_peptide_translation
   1366 H2O + 683 ATP + 683 GTP + 8 Ala-tRNA(Ala) + 19 Arg-tRNA(Arg) + 14 Asn-tRNA(Asn) + 22 Asp-tRNA(Asp) + 5 Cys-tRNA(Cys) + 7 Gln-tRNA(Gln) + 28 Glu-tRNA(Glu) + 23 Gly-tRNA(Gly) + 11 His-tRNA(His) + 20 Ile-tRNA(Ile) + 41 Leu-tRNA(Leu) + 26 Lys-tRNA(Lys) + 14 Met-tRNA(Met) + 18 Phe-tRNA(Phe) + 14 Pro-tRNA(Pro) + 24 Ser-tRNA(Ser) + 9 Thr-tRNA(Thr) + 7 Trp-tRNA(Trp) + 14 Tyr-tRNA(Tyr) + 17 Val-tRNA(Val) -> 1366 H+ + 1366 phosphate + 683 ADP + 683 GDP + 8 tRNA(Ala) + 19 tRNA(Arg) + 14 tRNA(Asn) + 22 tRNA(Asp) + 5 tRNA(Cys) + 7 tRNA(Gln) + 28 tRNA(Glu) + 23 tRNA(Gly) + 11 tRNA(His) + 20 tRNA(Ile) + 41 tRNA(Leu) + 26 tRNA(Lys) + 14 tRNA(Met) + 18 tRNA(Phe) + 14 tRNA(Pro) + 24 tRNA(Ser) + 9 tRNA(Thr) + 7 tRNA(Trp) + 14 tRNA(Tyr) + 17 tRNA(Val) + YLR151C_peptide  (cytoplasm)

18766. r_YLR153C_peptide_translation
   2738 H2O + 1369 ATP + 1369 GTP + 56 Ala-tRNA(Ala) + 31 Arg-tRNA(Arg) + 27 Asn-tRNA(Asn) + 40 Asp-tRNA(Asp) + 6 Cys-tRNA(Cys) + 18 Gln-tRNA(Gln) + 40 Glu-tRNA(Glu) + 58 Gly-tRNA(Gly) + 22 His-tRNA(His) + 42 Ile-tRNA(Ile) + 49 Leu-tRNA(Leu) + 40 Lys-tRNA(Lys) + 12 Met-tRNA(Met) + 20 Phe-tRNA(Phe) + 36 Pro-tRNA(Pro) + 41 Ser-tRNA(Ser) + 42 Thr-tRNA(Thr) + 13 Trp-tRNA(Trp) + 31 Tyr-tRNA(Tyr) + 60 Val-tRNA(Val) -> 2738 H+ + 2738 phosphate + 1369 ADP + 1369 GDP + 56 tRNA(Ala) + 31 tRNA(Arg) + 27 tRNA(Asn) + 40 tRNA(Asp) + 6 tRNA(Cys) + 18 tRNA(Gln) + 40 tRNA(Glu) + 58 tRNA(Gly) + 22 tRNA(His) + 42 tRNA(Ile) + 49 tRNA(Leu) + 40 tRNA(Lys) + 12 tRNA(Met) + 20 tRNA(Phe) + 36 tRNA(Pro) + 41 tRNA(Ser) + 42 tRNA(Thr) + 13 tRNA(Trp) + 31 tRNA(Tyr) + 60 tRNA(Val) + YLR153C_peptide  (cytoplasm)

18767. r_YLR155C_peptide_translation
   1454 H2O + 727 ATP + 727 GTP + 32 Ala-tRNA(Ala) + 10 Arg-tRNA(Arg) + 18 Asn-tRNA(Asn) + 19 Asp-tRNA(Asp) + 2 Cys-tRNA(Cys) + 9 Gln-tRNA(Gln) + 18 Glu-tRNA(Glu) + 35 Gly-tRNA(Gly) + 4 His-tRNA(His) + 24 Ile-tRNA(Ile) + 36 Leu-tRNA(Leu) + 13 Lys-tRNA(Lys) + 9 Met-tRNA(Met) + 11 Phe-tRNA(Phe) + 18 Pro-tRNA(Pro) + 37 Ser-tRNA(Ser) + 25 Thr-tRNA(Thr) + 3 Trp-tRNA(Trp) + 19 Tyr-tRNA(Tyr) + 21 Val-tRNA(Val) -> 1454 H+ + 1454 phosphate + 727 ADP + 727 GDP + 32 tRNA(Ala) + 10 tRNA(Arg) + 18 tRNA(Asn) + 19 tRNA(Asp) + 2 tRNA(Cys) + 9 tRNA(Gln) + 18 tRNA(Glu) + 35 tRNA(Gly) + 4 tRNA(His) + 24 tRNA(Ile) + 36 tRNA(Leu) + 13 tRNA(Lys) + 9 tRNA(Met) + 11 tRNA(Phe) + 18 tRNA(Pro) + 37 tRNA(Ser) + 25 tRNA(Thr) + 3 tRNA(Trp) + 19 tRNA(Tyr) + 21 tRNA(Val) + YLR155C_peptide  (cytoplasm)

18768. r_YLR157C_peptide_translation
   1454 H2O + 727 ATP + 727 GTP + 32 Ala-tRNA(Ala) + 10 Arg-tRNA(Arg) + 18 Asn-tRNA(Asn) + 19 Asp-tRNA(Asp) + 2 Cys-tRNA(Cys) + 9 Gln-tRNA(Gln) + 18 Glu-tRNA(Glu) + 35 Gly-tRNA(Gly) + 4 His-tRNA(His) + 24 Ile-tRNA(Ile) + 36 Leu-tRNA(Leu) + 13 Lys-tRNA(Lys) + 9 Met-tRNA(Met) + 11 Phe-tRNA(Phe) + 18 Pro-tRNA(Pro) + 37 Ser-tRNA(Ser) + 25 Thr-tRNA(Thr) + 3 Trp-tRNA(Trp) + 19 Tyr-tRNA(Tyr) + 21 Val-tRNA(Val) -> 1454 H+ + 1454 phosphate + 727 ADP + 727 GDP + 32 tRNA(Ala) + 10 tRNA(Arg) + 18 tRNA(Asn) + 19 tRNA(Asp) + 2 tRNA(Cys) + 9 tRNA(Gln) + 18 tRNA(Glu) + 35 tRNA(Gly) + 4 tRNA(His) + 24 tRNA(Ile) + 36 tRNA(Leu) + 13 tRNA(Lys) + 9 tRNA(Met) + 11 tRNA(Phe) + 18 tRNA(Pro) + 37 tRNA(Ser) + 25 tRNA(Thr) + 3 tRNA(Trp) + 19 tRNA(Tyr) + 21 tRNA(Val) + YLR157C_peptide  (cytoplasm)

18769. r_YLR158C_peptide_translation
   1454 H2O + 727 ATP + 727 GTP + 32 Ala-tRNA(Ala) + 10 Arg-tRNA(Arg) + 18 Asn-tRNA(Asn) + 19 Asp-tRNA(Asp) + 2 Cys-tRNA(Cys) + 9 Gln-tRNA(Gln) + 18 Glu-tRNA(Glu) + 35 Gly-tRNA(Gly) + 4 His-tRNA(His) + 24 Ile-tRNA(Ile) + 36 Leu-tRNA(Leu) + 13 Lys-tRNA(Lys) + 9 Met-tRNA(Met) + 11 Phe-tRNA(Phe) + 18 Pro-tRNA(Pro) + 37 Ser-tRNA(Ser) + 25 Thr-tRNA(Thr) + 3 Trp-tRNA(Trp) + 19 Tyr-tRNA(Tyr) + 21 Val-tRNA(Val) -> 1454 H+ + 1454 phosphate + 727 ADP + 727 GDP + 32 tRNA(Ala) + 10 tRNA(Arg) + 18 tRNA(Asn) + 19 tRNA(Asp) + 2 tRNA(Cys) + 9 tRNA(Gln) + 18 tRNA(Glu) + 35 tRNA(Gly) + 4 tRNA(His) + 24 tRNA(Ile) + 36 tRNA(Leu) + 13 tRNA(Lys) + 9 tRNA(Met) + 11 tRNA(Phe) + 18 tRNA(Pro) + 37 tRNA(Ser) + 25 tRNA(Thr) + 3 tRNA(Trp) + 19 tRNA(Tyr) + 21 tRNA(Val) + YLR158C_peptide  (cytoplasm)

18770. r_YLR160C_peptide_translation
   1454 H2O + 727 ATP + 727 GTP + 32 Ala-tRNA(Ala) + 10 Arg-tRNA(Arg) + 18 Asn-tRNA(Asn) + 19 Asp-tRNA(Asp) + 2 Cys-tRNA(Cys) + 9 Gln-tRNA(Gln) + 18 Glu-tRNA(Glu) + 35 Gly-tRNA(Gly) + 4 His-tRNA(His) + 24 Ile-tRNA(Ile) + 36 Leu-tRNA(Leu) + 13 Lys-tRNA(Lys) + 9 Met-tRNA(Met) + 11 Phe-tRNA(Phe) + 18 Pro-tRNA(Pro) + 37 Ser-tRNA(Ser) + 25 Thr-tRNA(Thr) + 3 Trp-tRNA(Trp) + 19 Tyr-tRNA(Tyr) + 21 Val-tRNA(Val) -> 1454 H+ + 1454 phosphate + 727 ADP + 727 GDP + 32 tRNA(Ala) + 10 tRNA(Arg) + 18 tRNA(Asn) + 19 tRNA(Asp) + 2 tRNA(Cys) + 9 tRNA(Gln) + 18 tRNA(Glu) + 35 tRNA(Gly) + 4 tRNA(His) + 24 tRNA(Ile) + 36 tRNA(Leu) + 13 tRNA(Lys) + 9 tRNA(Met) + 11 tRNA(Phe) + 18 tRNA(Pro) + 37 tRNA(Ser) + 25 tRNA(Thr) + 3 tRNA(Trp) + 19 tRNA(Tyr) + 21 tRNA(Val) + YLR160C_peptide  (cytoplasm)

18771. r_YLR164W_peptide_translation
   678 H2O + 339 ATP + 339 GTP + 9 Ala-tRNA(Ala) + 7 Arg-tRNA(Arg) + 2 Asn-tRNA(Asn) + 4 Asp-tRNA(Asp) + 3 Cys-tRNA(Cys) + 5 Gln-tRNA(Gln) + 6 Glu-tRNA(Glu) + 12 Gly-tRNA(Gly) + 6 His-tRNA(His) + 13 Ile-tRNA(Ile) + 20 Leu-tRNA(Leu) + 10 Lys-tRNA(Lys) + 4 Met-tRNA(Met) + 9 Phe-tRNA(Phe) + 11 Pro-tRNA(Pro) + 20 Ser-tRNA(Ser) + 9 Thr-tRNA(Thr) + 2 Trp-tRNA(Trp) + 7 Tyr-tRNA(Tyr) + 10 Val-tRNA(Val) -> 678 H+ + 678 phosphate + 339 ADP + 339 GDP + 9 tRNA(Ala) + 7 tRNA(Arg) + 2 tRNA(Asn) + 4 tRNA(Asp) + 3 tRNA(Cys) + 5 tRNA(Gln) + 6 tRNA(Glu) + 12 tRNA(Gly) + 6 tRNA(His) + 13 tRNA(Ile) + 20 tRNA(Leu) + 10 tRNA(Lys) + 4 tRNA(Met) + 9 tRNA(Phe) + 11 tRNA(Pro) + 20 tRNA(Ser) + 9 tRNA(Thr) + 2 tRNA(Trp) + 7 tRNA(Tyr) + 10 tRNA(Val) + YLR164W_peptide  (cytoplasm)

18772. r_YLR172C_peptide_translation
   1206 H2O + 603 ATP + 603 GTP + 22 Ala-tRNA(Ala) + 13 Arg-tRNA(Arg) + 10 Asn-tRNA(Asn) + 19 Asp-tRNA(Asp) + 5 Cys-tRNA(Cys) + 10 Gln-tRNA(Gln) + 29 Glu-tRNA(Glu) + 18 Gly-tRNA(Gly) + 6 His-tRNA(His) + 20 Ile-tRNA(Ile) + 32 Leu-tRNA(Leu) + 18 Lys-tRNA(Lys) + 7 Met-tRNA(Met) + 9 Phe-tRNA(Phe) + 11 Pro-tRNA(Pro) + 22 Ser-tRNA(Ser) + 14 Thr-tRNA(Thr) + 4 Trp-tRNA(Trp) + 14 Tyr-tRNA(Tyr) + 18 Val-tRNA(Val) -> 1206 H+ + 1206 phosphate + 603 ADP + 603 GDP + 22 tRNA(Ala) + 13 tRNA(Arg) + 10 tRNA(Asn) + 19 tRNA(Asp) + 5 tRNA(Cys) + 10 tRNA(Gln) + 29 tRNA(Glu) + 18 tRNA(Gly) + 6 tRNA(His) + 20 tRNA(Ile) + 32 tRNA(Leu) + 18 tRNA(Lys) + 7 tRNA(Met) + 9 tRNA(Phe) + 11 tRNA(Pro) + 22 tRNA(Ser) + 14 tRNA(Thr) + 4 tRNA(Trp) + 14 tRNA(Tyr) + 18 tRNA(Val) + YLR172C_peptide  (cytoplasm)

18773. r_YLR174W_peptide_translation
   1654 H2O + 827 ATP + 827 GTP + 28 Ala-tRNA(Ala) + 19 Arg-tRNA(Arg) + 10 Asn-tRNA(Asn) + 29 Asp-tRNA(Asp) + Cys-tRNA(Cys) + 13 Gln-tRNA(Gln) + 31 Glu-tRNA(Glu) + 28 Gly-tRNA(Gly) + 9 His-tRNA(His) + 33 Ile-tRNA(Ile) + 30 Leu-tRNA(Leu) + 34 Lys-tRNA(Lys) + 13 Met-tRNA(Met) + 16 Phe-tRNA(Phe) + 14 Pro-tRNA(Pro) + 22 Ser-tRNA(Ser) + 31 Thr-tRNA(Thr) + 5 Trp-tRNA(Trp) + 17 Tyr-tRNA(Tyr) + 30 Val-tRNA(Val) -> 1654 H+ + 1654 phosphate + 827 ADP + 827 GDP + 28 tRNA(Ala) + 19 tRNA(Arg) + 10 tRNA(Asn) + 29 tRNA(Asp) + tRNA(Cys) + 13 tRNA(Gln) + 31 tRNA(Glu) + 28 tRNA(Gly) + 9 tRNA(His) + 33 tRNA(Ile) + 30 tRNA(Leu) + 34 tRNA(Lys) + 13 tRNA(Met) + 16 tRNA(Phe) + 14 tRNA(Pro) + 22 tRNA(Ser) + 31 tRNA(Thr) + 5 tRNA(Trp) + 17 tRNA(Tyr) + 30 tRNA(Val) + YLR174W_peptide  (cytoplasm)

18774. r_YLR180W_peptide_translation
   1534 H2O + 767 ATP + 767 GTP + 37 Ala-tRNA(Ala) + 15 Arg-tRNA(Arg) + 5 Asn-tRNA(Asn) + 34 Asp-tRNA(Asp) + 5 Cys-tRNA(Cys) + 16 Gln-tRNA(Gln) + 23 Glu-tRNA(Glu) + 32 Gly-tRNA(Gly) + 8 His-tRNA(His) + 28 Ile-tRNA(Ile) + 27 Leu-tRNA(Leu) + 27 Lys-tRNA(Lys) + 8 Met-tRNA(Met) + 12 Phe-tRNA(Phe) + 16 Pro-tRNA(Pro) + 21 Ser-tRNA(Ser) + 25 Thr-tRNA(Thr) + 4 Trp-tRNA(Trp) + 14 Tyr-tRNA(Tyr) + 26 Val-tRNA(Val) -> 1534 H+ + 1534 phosphate + 767 ADP + 767 GDP + 37 tRNA(Ala) + 15 tRNA(Arg) + 5 tRNA(Asn) + 34 tRNA(Asp) + 5 tRNA(Cys) + 16 tRNA(Gln) + 23 tRNA(Glu) + 32 tRNA(Gly) + 8 tRNA(His) + 28 tRNA(Ile) + 27 tRNA(Leu) + 27 tRNA(Lys) + 8 tRNA(Met) + 12 tRNA(Phe) + 16 tRNA(Pro) + 21 tRNA(Ser) + 25 tRNA(Thr) + 4 tRNA(Trp) + 14 tRNA(Tyr) + 26 tRNA(Val) + YLR180W_peptide  (cytoplasm)

18775. r_YLR189C_peptide_translation
   4798 H2O + 2399 ATP + 2399 GTP + 72 Ala-tRNA(Ala) + 55 Arg-tRNA(Arg) + 68 Asn-tRNA(Asn) + 65 Asp-tRNA(Asp) + 6 Cys-tRNA(Cys) + 39 Gln-tRNA(Gln) + 90 Glu-tRNA(Glu) + 60 Gly-tRNA(Gly) + 26 His-tRNA(His) + 73 Ile-tRNA(Ile) + 99 Leu-tRNA(Leu) + 99 Lys-tRNA(Lys) + 24 Met-tRNA(Met) + 64 Phe-tRNA(Phe) + 54 Pro-tRNA(Pro) + 109 Ser-tRNA(Ser) + 66 Thr-tRNA(Thr) + 17 Trp-tRNA(Trp) + 39 Tyr-tRNA(Tyr) + 74 Val-tRNA(Val) -> 4798 H+ + 4798 phosphate + 2399 ADP + 2399 GDP + 72 tRNA(Ala) + 55 tRNA(Arg) + 68 tRNA(Asn) + 65 tRNA(Asp) + 6 tRNA(Cys) + 39 tRNA(Gln) + 90 tRNA(Glu) + 60 tRNA(Gly) + 26 tRNA(His) + 73 tRNA(Ile) + 99 tRNA(Leu) + 99 tRNA(Lys) + 24 tRNA(Met) + 64 tRNA(Phe) + 54 tRNA(Pro) + 109 tRNA(Ser) + 66 tRNA(Thr) + 17 tRNA(Trp) + 39 tRNA(Tyr) + 74 tRNA(Val) + YLR189C_peptide  (cytoplasm)

18776. r_YLR201C_peptide_translation
   1046 H2O + 523 ATP + 523 GTP + 13 Ala-tRNA(Ala) + 12 Arg-tRNA(Arg) + 10 Asn-tRNA(Asn) + 9 Asp-tRNA(Asp) + 2 Cys-tRNA(Cys) + 7 Gln-tRNA(Gln) + 18 Glu-tRNA(Glu) + 11 Gly-tRNA(Gly) + 12 His-tRNA(His) + 14 Ile-tRNA(Ile) + 30 Leu-tRNA(Leu) + 19 Lys-tRNA(Lys) + 10 Met-tRNA(Met) + 14 Phe-tRNA(Phe) + 14 Pro-tRNA(Pro) + 27 Ser-tRNA(Ser) + 13 Thr-tRNA(Thr) + 2 Trp-tRNA(Trp) + 13 Tyr-tRNA(Tyr) + 11 Val-tRNA(Val) -> 1046 H+ + 1046 phosphate + 523 ADP + 523 GDP + 13 tRNA(Ala) + 12 tRNA(Arg) + 10 tRNA(Asn) + 9 tRNA(Asp) + 2 tRNA(Cys) + 7 tRNA(Gln) + 18 tRNA(Glu) + 11 tRNA(Gly) + 12 tRNA(His) + 14 tRNA(Ile) + 30 tRNA(Leu) + 19 tRNA(Lys) + 10 tRNA(Met) + 14 tRNA(Phe) + 14 tRNA(Pro) + 27 tRNA(Ser) + 13 tRNA(Thr) + 2 tRNA(Trp) + 13 tRNA(Tyr) + 11 tRNA(Val) + YLR201C_peptide  (cytoplasm)

18777. r_YLR209C_peptide_translation
   1250 H2O + 625 ATP + 625 GTP + 23 Ala-tRNA(Ala) + 14 Arg-tRNA(Arg) + 17 Asn-tRNA(Asn) + 13 Asp-tRNA(Asp) + 5 Cys-tRNA(Cys) + 7 Gln-tRNA(Gln) + 17 Glu-tRNA(Glu) + 28 Gly-tRNA(Gly) + 10 His-tRNA(His) + 19 Ile-tRNA(Ile) + 33 Leu-tRNA(Leu) + 15 Lys-tRNA(Lys) + 11 Met-tRNA(Met) + 10 Phe-tRNA(Phe) + 21 Pro-tRNA(Pro) + 19 Ser-tRNA(Ser) + 20 Thr-tRNA(Thr) + 2 Trp-tRNA(Trp) + 7 Tyr-tRNA(Tyr) + 21 Val-tRNA(Val) -> 1250 H+ + 1250 phosphate + 625 ADP + 625 GDP + 23 tRNA(Ala) + 14 tRNA(Arg) + 17 tRNA(Asn) + 13 tRNA(Asp) + 5 tRNA(Cys) + 7 tRNA(Gln) + 17 tRNA(Glu) + 28 tRNA(Gly) + 10 tRNA(His) + 19 tRNA(Ile) + 33 tRNA(Leu) + 15 tRNA(Lys) + 11 tRNA(Met) + 10 tRNA(Phe) + 21 tRNA(Pro) + 19 tRNA(Ser) + 20 tRNA(Thr) + 2 tRNA(Trp) + 7 tRNA(Tyr) + 21 tRNA(Val) + YLR209C_peptide  (cytoplasm)

18778. r_YLR214W_peptide_translation
   2750 H2O + 1375 ATP + 1375 GTP + 41 Ala-tRNA(Ala) + 31 Arg-tRNA(Arg) + 37 Asn-tRNA(Asn) + 23 Asp-tRNA(Asp) + 17 Cys-tRNA(Cys) + 15 Gln-tRNA(Gln) + 30 Glu-tRNA(Glu) + 30 Gly-tRNA(Gly) + 16 His-tRNA(His) + 48 Ile-tRNA(Ile) + 64 Leu-tRNA(Leu) + 47 Lys-tRNA(Lys) + 20 Met-tRNA(Met) + 46 Phe-tRNA(Phe) + 22 Pro-tRNA(Pro) + 62 Ser-tRNA(Ser) + 37 Thr-tRNA(Thr) + 16 Trp-tRNA(Trp) + 33 Tyr-tRNA(Tyr) + 52 Val-tRNA(Val) -> 2750 H+ + 2750 phosphate + 1375 ADP + 1375 GDP + 41 tRNA(Ala) + 31 tRNA(Arg) + 37 tRNA(Asn) + 23 tRNA(Asp) + 17 tRNA(Cys) + 15 tRNA(Gln) + 30 tRNA(Glu) + 30 tRNA(Gly) + 16 tRNA(His) + 48 tRNA(Ile) + 64 tRNA(Leu) + 47 tRNA(Lys) + 20 tRNA(Met) + 46 tRNA(Phe) + 22 tRNA(Pro) + 62 tRNA(Ser) + 37 tRNA(Thr) + 16 tRNA(Trp) + 33 tRNA(Tyr) + 52 tRNA(Val) + YLR214W_peptide  (cytoplasm)

18779. r_YLR231C_peptide_translation
   1818 H2O + 909 ATP + 909 GTP + 30 Ala-tRNA(Ala) + 17 Arg-tRNA(Arg) + 22 Asn-tRNA(Asn) + 27 Asp-tRNA(Asp) + 7 Cys-tRNA(Cys) + 13 Gln-tRNA(Gln) + 32 Glu-tRNA(Glu) + 29 Gly-tRNA(Gly) + 12 His-tRNA(His) + 27 Ile-tRNA(Ile) + 49 Leu-tRNA(Leu) + 24 Lys-tRNA(Lys) + 9 Met-tRNA(Met) + 24 Phe-tRNA(Phe) + 30 Pro-tRNA(Pro) + 30 Ser-tRNA(Ser) + 21 Thr-tRNA(Thr) + 7 Trp-tRNA(Trp) + 19 Tyr-tRNA(Tyr) + 25 Val-tRNA(Val) -> 1818 H+ + 1818 phosphate + 909 ADP + 909 GDP + 30 tRNA(Ala) + 17 tRNA(Arg) + 22 tRNA(Asn) + 27 tRNA(Asp) + 7 tRNA(Cys) + 13 tRNA(Gln) + 32 tRNA(Glu) + 29 tRNA(Gly) + 12 tRNA(His) + 27 tRNA(Ile) + 49 tRNA(Leu) + 24 tRNA(Lys) + 9 tRNA(Met) + 24 tRNA(Phe) + 30 tRNA(Pro) + 30 tRNA(Ser) + 21 tRNA(Thr) + 7 tRNA(Trp) + 19 tRNA(Tyr) + 25 tRNA(Val) + YLR231C_peptide  (cytoplasm)

18780. r_YLR237W_peptide_translation
   2398 H2O + 1199 ATP + 1199 GTP + 42 Ala-tRNA(Ala) + 14 Arg-tRNA(Arg) + 27 Asn-tRNA(Asn) + 19 Asp-tRNA(Asp) + 13 Cys-tRNA(Cys) + 9 Gln-tRNA(Gln) + 23 Glu-tRNA(Glu) + 50 Gly-tRNA(Gly) + 12 His-tRNA(His) + 44 Ile-tRNA(Ile) + 44 Leu-tRNA(Leu) + 26 Lys-tRNA(Lys) + 21 Met-tRNA(Met) + 45 Phe-tRNA(Phe) + 20 Pro-tRNA(Pro) + 60 Ser-tRNA(Ser) + 40 Thr-tRNA(Thr) + 21 Trp-tRNA(Trp) + 31 Tyr-tRNA(Tyr) + 38 Val-tRNA(Val) -> 2398 H+ + 2398 phosphate + 1199 ADP + 1199 GDP + 42 tRNA(Ala) + 14 tRNA(Arg) + 27 tRNA(Asn) + 19 tRNA(Asp) + 13 tRNA(Cys) + 9 tRNA(Gln) + 23 tRNA(Glu) + 50 tRNA(Gly) + 12 tRNA(His) + 44 tRNA(Ile) + 44 tRNA(Leu) + 26 tRNA(Lys) + 21 tRNA(Met) + 45 tRNA(Phe) + 20 tRNA(Pro) + 60 tRNA(Ser) + 40 tRNA(Thr) + 21 tRNA(Trp) + 31 tRNA(Tyr) + 38 tRNA(Val) + YLR237W_peptide  (cytoplasm)

18781. r_YLR239C_peptide_translation
   1318 H2O + 659 ATP + 659 GTP + 15 Ala-tRNA(Ala) + 17 Arg-tRNA(Arg) + 17 Asn-tRNA(Asn) + 17 Asp-tRNA(Asp) + 8 Cys-tRNA(Cys) + 19 Gln-tRNA(Gln) + 18 Glu-tRNA(Glu) + 14 Gly-tRNA(Gly) + 5 His-tRNA(His) + 29 Ile-tRNA(Ile) + 23 Leu-tRNA(Leu) + 30 Lys-tRNA(Lys) + 13 Met-tRNA(Met) + 13 Phe-tRNA(Phe) + 15 Pro-tRNA(Pro) + 17 Ser-tRNA(Ser) + 30 Thr-tRNA(Thr) + Trp-tRNA(Trp) + 6 Tyr-tRNA(Tyr) + 22 Val-tRNA(Val) -> 1318 H+ + 1318 phosphate + 659 ADP + 659 GDP + 15 tRNA(Ala) + 17 tRNA(Arg) + 17 tRNA(Asn) + 17 tRNA(Asp) + 8 tRNA(Cys) + 19 tRNA(Gln) + 18 tRNA(Glu) + 14 tRNA(Gly) + 5 tRNA(His) + 29 tRNA(Ile) + 23 tRNA(Leu) + 30 tRNA(Lys) + 13 tRNA(Met) + 13 tRNA(Phe) + 15 tRNA(Pro) + 17 tRNA(Ser) + 30 tRNA(Thr) + tRNA(Trp) + 6 tRNA(Tyr) + 22 tRNA(Val) + YLR239C_peptide  (cytoplasm)

18782. r_YLR240W_peptide_translation
   3506 H2O + 1753 ATP + 1753 GTP + 29 Ala-tRNA(Ala) + 44 Arg-tRNA(Arg) + 58 Asn-tRNA(Asn) + 54 Asp-tRNA(Asp) + 11 Cys-tRNA(Cys) + 29 Gln-tRNA(Gln) + 54 Glu-tRNA(Glu) + 31 Gly-tRNA(Gly) + 16 His-tRNA(His) + 61 Ile-tRNA(Ile) + 121 Leu-tRNA(Leu) + 66 Lys-tRNA(Lys) + 15 Met-tRNA(Met) + 39 Phe-tRNA(Phe) + 49 Pro-tRNA(Pro) + 66 Ser-tRNA(Ser) + 44 Thr-tRNA(Thr) + 11 Trp-tRNA(Trp) + 31 Tyr-tRNA(Tyr) + 47 Val-tRNA(Val) -> 3506 H+ + 3506 phosphate + 1753 ADP + 1753 GDP + 29 tRNA(Ala) + 44 tRNA(Arg) + 58 tRNA(Asn) + 54 tRNA(Asp) + 11 tRNA(Cys) + 29 tRNA(Gln) + 54 tRNA(Glu) + 31 tRNA(Gly) + 16 tRNA(His) + 61 tRNA(Ile) + 121 tRNA(Leu) + 66 tRNA(Lys) + 15 tRNA(Met) + 39 tRNA(Phe) + 49 tRNA(Pro) + 66 tRNA(Ser) + 44 tRNA(Thr) + 11 tRNA(Trp) + 31 tRNA(Tyr) + 47 tRNA(Val) + YLR240W_peptide  (cytoplasm)

18783. r_YLR242C_peptide_translation
   1290 H2O + 645 ATP + 645 GTP + 10 Ala-tRNA(Ala) + 9 Arg-tRNA(Arg) + 17 Asn-tRNA(Asn) + 14 Asp-tRNA(Asp) + 8 Cys-tRNA(Cys) + 8 Gln-tRNA(Gln) + 9 Glu-tRNA(Glu) + 4 Gly-tRNA(Gly) + 7 His-tRNA(His) + 33 Ile-tRNA(Ile) + 50 Leu-tRNA(Leu) + 25 Lys-tRNA(Lys) + 8 Met-tRNA(Met) + 18 Phe-tRNA(Phe) + 9 Pro-tRNA(Pro) + 25 Ser-tRNA(Ser) + 16 Thr-tRNA(Thr) + 9 Trp-tRNA(Trp) + 24 Tyr-tRNA(Tyr) + 19 Val-tRNA(Val) -> 1290 H+ + 1290 phosphate + 645 ADP + 645 GDP + 10 tRNA(Ala) + 9 tRNA(Arg) + 17 tRNA(Asn) + 14 tRNA(Asp) + 8 tRNA(Cys) + 8 tRNA(Gln) + 9 tRNA(Glu) + 4 tRNA(Gly) + 7 tRNA(His) + 33 tRNA(Ile) + 50 tRNA(Leu) + 25 tRNA(Lys) + 8 tRNA(Met) + 18 tRNA(Phe) + 9 tRNA(Pro) + 25 tRNA(Ser) + 16 tRNA(Thr) + 9 tRNA(Trp) + 24 tRNA(Tyr) + 19 tRNA(Val) + YLR242C_peptide  (cytoplasm)